EMBL GEMs Helicobacter apodemus MIT 03 7007, a genome-scale metabolic model of Helicobacter apodemus MIT 03 7007: subsystems with one or two reactions
The model file names no subsystems; reactions are grouped by the subsystem or pathway that their identifiers have in BiGG, VMH, KEGG or MetaCyc, so a group may be only a fragment of its pathway.

Aromatic Compounds Degradation, B Ketoadipate pathway
1. 3-oxoadipate CoA-transferase (3OADPCOAT), EC 2.8.3.6
   Succinyl-CoA + 3-Oxoadipate → 3-Oxoadipyl-CoA + Succinate  (cytosol)

Benzoate degradation
1. 3-oxoadipyl-CoA thiolase (3OXCOAT), EC 2.3.1.174
   CoA + 3-Oxoadipyl-CoA → Acetyl-CoA + Succinyl-CoA  (cytosol)
   Genes: WP_034553484.1

Urea cycle and metabolism of amino groups
1. 4-Aminobutyraldehyde:NAD+ oxidoreductase (4ABUTD), EC 1.2.1.3
   4-Aminobutanal + H2O + NADP+ → 4-Aminobutanoate + 2 H+ + NADPH  (cytosol)
   Genes: WP_034553174.1

Tyrosine metabolism
1. 4 carboxy 2 hydroxymuconate 6 semialdehyde dehydrogenase (4C2HM6SADH), EC 1.2.1.60
   H2O + NAD+ + 2-Hydroxy-5-carboxymethylmuconate-Semialdehyde → 2 H+ + NADH + 5-Carboxymethyl-2-hydroxymuconate  (cytosol)

Aminosugars metabolism
1. Phosphoacetylglucosamine mutase (ACGAMPM), EC 5.4.2.3
   N-Acetyl-D-glucosamine 6-phosphate ⇌ N-Acetyl-D-glucosamine 1-phosphate  (cytosol)

Transport of unknown mechanism
1. Acetamide transport, extracellular (ADtr)
   Acetamide [extracellular space] ⇌ Acetamide [cytosol]

Thiamine metabolism
1. 4 amino 5 hydroxymethyl 2 methylpyrimidine synthetase (AHMMPS)
   5-amino-1-(5-phospho-D-ribosyl)imidazole + 2 H+ → 4-Amino-5-hydroxymethyl-2-methylpyrimidine + Glycolaldehyde + Phosphate  (cytosol)
   Genes: WP_034554499.1

IMP Biosynthesis
1. Phosphoribosylaminoimidazole carboxylase (AIRCr), EC 4.1.1.21
   5-amino-1-(5-phospho-D-ribosyl)imidazole + CO2 ⇌ 5-amino-1-(5-phospho-D-ribosyl)imidazole-4-carboxylate + H+  (cytosol)
   Genes: WP_034554689.1

Other Amino Acid Metabolism
1. Amidase (AMID4), EC 3.5.1.4
   H2O + Acetamide → Acetate + Ammonium  (cytosol)
   Genes: WP_034553403.1
2. Choline dehydrogenase (CHOLD), EC 1.1.1.1
   Choline + NAD+ → Betaine aldehyde + H+ + NADH  (cytosol)

Phenylalanine, tyrosine and tryptophan biosynthesis
1. Anthranilate synthase 2 (ANS2), EC 4.1.3.27
   Chorismate + Ammonium → Anthranilate + H+ + H2O + Pyruvate  (cytosol)
   Genes: WP_034554513.1 and WP_084590179.1

Aromatic Compound degradation
1. Benzoate CoA ligase (BCOALIG), EC 6.2.1.25
   ATP + CoA + 4 H+ + Benzoate → AMP + Diphosphate + Benzoyl-CoA  (cytosol)
2. Benzoylsuccinyl-CoA thiolase (BSCT)
   CoA + 4 H+ + O-Succinylbenzoyl-CoA ⇌ Succinyl-CoA + Benzoyl-CoA  (cytosol)

Glycine, serine and threonine metabolism
1. Betaine-aldehyde dehydrogenase (BETALDHx), EC 1.2.1.8
   Betaine aldehyde + H2O + NAD+ → Glycine betaine + 2 H+ + NADH  (cytosol)
   Genes: WP_034554079.1

Alternate Carbon and Nitrogen source, Amines and Polyamines Metabolism
1. Betaine-aldehyde dehydrogenase (BETALDHy), EC 1.2.1.8
   Betaine aldehyde + H2O + NADP+ → Glycine betaine + 2 H+ + NADPH  (cytosol)
   Genes: WP_034554079.1

Fatty acid synthesis
1. C180SN
   Acetoacetyl-ACP + 23 H+ + 7 Malonyl-[acyl-carrier protein] + 16 NADPH → 7 Acyl carrier protein + 7 CO2 + 8 H2O + 16 NADP+ + Octadecanoyl-ACP (n-C18:0ACP)  (cytosol)

ROS Detoxification
1. CCP, EC 1.11.1.5
   2 H+ + Hydrogen peroxide + 2 Ferrocytochrome c-553 → 2 H2O + 2 Ferricytochrome c-553  (cytosol)
   Genes: WP_052087235.1

Glycerolipid Synthesis
1. CDAPPA HP (CDAPPA_HP), EC 3.6.1.26
   H2O + CDP-Diacylglycerol Hp specific → CMP + 2 H+ + Phosphatidic acid Hp specific  (cytosol)
2. DASYN HP (DASYN_HP), EC 2.7.7.41
   CTP + H+ + Phosphatidic acid Hp specific ⇌ Diphosphate + CDP-Diacylglycerol Hp specific  (cytosol)
   Genes: WP_034554799.1

Nucleotides
1. Adenylate kinase (CPK1)
   CMP + CTP ⇌ 2 CDP  (cytosol)
2. Sulfate adenylyltransferase (SADT), EC 2.7.7.4
   ATP + H+ + Sulfate → Adenosine 5'-phosphosulfate + Diphosphate  (cytosol)
   Genes: WP_084590156.1

Nucleotide Metabolism
1. CTP synthase  NH3 (CTPS1), EC 6.3.4.2
   ATP + Ammonium + UTP → ADP + CTP + 2 H+ + Phosphate  (cytosol)
   Genes: WP_034552485.1

Pyrimidine metabolism
1. DCTP deaminase (DCTPD2), EC 3.5.4.13
   CTP + H+ + H2O → Ammonium + UTP  (cytosol)
   Genes: WP_034552415.1

Purine metabolism
1. Deoxyguanosine kinase (DGNSK), EC 2.7.1.113, 2.7.1.145, 2.7.1.74
   ATP + Deoxyguanosine → ADP + DGMP + H+  (cytosol)

UTP/CTP de novo Synthesis
1. DHORD3, EC 1.3.3.1
   (S)-Dihydroorotate + Menaquinone 6 ⇌ Orotate + Menaquinol 6  (cytosol)
   Genes: WP_034552706.1

Fatty acid activation
1. Fatty acid  CoA ligase  hexadecanoate (FACOAL160), EC 6.2.1.3
   ATP + CoA + Hexadecanoate (n-C16:0) → AMP + Palmitoyl-CoA (n-C16:0CoA) + Diphosphate  (cytosol)

Fatty Acid Metabolism
1. Fatty acid oxidation (octadecanoate) (FAO3)
   ATP + 9 CoA + 8 FAD + 8 H2O + 8 NAD+ + Octadecanoate (n-C18:0) → 9 Acetyl-CoA + AMP + 8 FADH2 + 8 H+ + 8 NADH + Diphosphate  (cytosol)

Fructose and mannose metabolism
1. D Fructose 1 phosphate D glyceraldehyde 3 phosphate lyase (FBA2), EC 4.1.2.13
   D-Fructose 1-phosphate ⇌ Dihydroxyacetone phosphate + D-Glyceraldehyde  (cytosol)
   Genes: WP_034554457.1
2. D sorbitol dehydrogenase  D fructose producing (SBTD_D2), EC 1.1.1.15
   NAD+ + D-Sorbitol → D-Fructose + H+ + NADH  (cytosol)
   Genes: WP_052087358.1

Wood Ljungadhl Pathway
1. Formate Dehydrogenase(Ferredoxin dependent) (FDH7)
   CO2 + H+ + Ferredoxin (reduced form 4:2) → Formate + Ferredoxin (oxidized form 4:2)  (cytosol)
   Genes: WP_084590168.1

Energy Metabolism
1. Flavodoxin : nadp reductase (FLNDPR2r)
   2 Flavodoxin reduced + H+ + NADH + 2 NADP+ ⇌ 2 Flavodoxin semi oxidized + NAD+ + 2 NADPH  (cytosol)

Central Metabolism
1. Glycerol-3-phosphate dehydrogenase (FAD) (G3PD), EC 1.1.99.5
   FAD + Glycerol 3-phosphate → Dihydroxyacetone phosphate + FADH2  (cytosol)
   Genes: WP_034554504.1
2. Inositol 2-dehydrogenase (INS2D), EC 1.1.1.18
   Myo-Inositol + NAD+ → H+ + NADH + 2-Inosose  (cytosol)
   Genes: WP_034554901.1

Galactose metabolism
1. Galactose 1 phosphate uridylyltransferase (GALT), EC 2.7.7.64
   Alpha-D-Galactose 1-phosphate + H+ + UTP ⇌ Diphosphate + UDPgalactose  (cytosol)

Glyoxylate and dicarboxylate metabolism
1. Glycolate oxidase (GLYCTO1), EC 1.1.3.15
   Glycolate + O2 → Glyoxylate + Hydrogen peroxide  (cytosol)
   Genes: WP_034553308.1
2. Glyoxylate oxidase (GLXO1)
   Glyoxylate + H2O + NAD+ → 2 H+ + NADH + Oxalate  (cytosol)
   Genes: WP_034553174.1

Glycerolipid metabolism
1. D-Glyceraldehyde dehydrogenase (GLYALDDr), EC 1.2.1.3
   D-Glyceraldehyde + H2O + NAD+ → (R)-Glycerate + 2 H+ + NADH  (cytosol)
   Genes: WP_034553174.1

Glyoxylate Metabolism
1. Glycerate kinase (GLYCK), EC 2.7.1.31
   ATP + (R)-Glycerate → 3-Phospho-D-glycerate + ADP + H+  (cytosol)

Butanoate metabolism
1. HCO3 equilibration reaction (HCO3E), EC 4.2.1.1
   CO2 + H2O ⇌ H+ + Bicarbonate  (cytosol)
   Genes: WP_034553381.1 (can also be spontaneous)

Methylglyoxal Metabolism
1. Methylglyoxal synthase (MGSA), EC 4.2.3.3
   Dihydroxyacetone phosphate → Methylglyoxal + Phosphate  (cytosol)
   Genes: none (spontaneous)
2. L-Lactaldehyde:NADP+ 1-oxidoreductase (LALDO3), EC 1.2.1.49
   H+ + Methylglyoxal + NADPH → L-Lactaldehyde + NADP+  (cytosol)

Carbohydrates and related molecules
1. Methyl cis aconitase (MCA)
   2-Methylcitrate ⇌ Methylisocitrate  (cytosol)
   Genes: WP_034552122.1

Polyprenyl Metabolism
1. 2C-methyl-D-erythritol 2,4 cyclodiphosphate dehydratase (MECDPDH)
   2-C-methyl-D-erythritol 2,4-cyclodiphosphate + H+ → 1-hydroxy-2-methyl-2-(E)-butenyl 4-diphosphate + H2O  (cytosol)
   Genes: WP_034553507.1

1 2 Propanediol Catabolism
1. Methylmalonate-semialdehyde dehydrogenase (propanol) (MMSAD2), EC 1.2.1.87
   CoA + NAD+ + Propanal ⇌ H+ + NADH + Propanoyl-CoA  (cytosol)

Redox Metabolism
1. MYCTR
   NADP+ + 2 Mycothiol (reduced) ⇌ H+ + NADPH + Mycothiol (oxidized - dimer)  (cytosol)
2. MYCTR2
   Oxidized glutathione + 2 Mycothiol (reduced) ⇌ 2 Reduced glutathione + Mycothiol (oxidized - dimer)  (cytosol)

Membrane bioenergetics
1. NADH dehydrogenase  Menaquinone 7  no proton (NADH4)
   H+ + NADH + Menaquinone 7 → NAD+ + Menaquinol 7  (cytosol)
   Genes: WP_034553368.1
2. Nitrate reductase (NTR3B)
   2 H+ [cytosol] + Nitrate [cytosol] + Menaquinol 7 [cytosol] → H2O [cytosol] + Nitrite [cytosol] + 2 H+ [extracellular space] + Menaquinone 7 [cytosol]

Other
1. Ammomnium proton dissociation (NH3c)
   H+ + Ammonia ⇌ Ammonium  (cytosol)
   Genes: none (spontaneous)

Biomass and maintenance functions
1. Nucleoside-triphosphatase (ATP) (NTP1), EC 3.6.4.9
   ATP + H2O → ADP + H+ + Phosphate  (cytosol)
   Genes: WP_034552319.1 or WP_034554361.1
2. ATP maintenance requirement (ATPM), EC 3.6.1.15, 3.6.1.3, 3.6.1.5
   ATP + H2O → ADP + H+ + Phosphate  (cytosol)
   Genes: none (spontaneous)

Aromatic Acid Breakdown
1. Phenylacetic acid transport via outer membrane porin (PACt1)
   Phenylacetic acid [extracellular space] ⇌ Phenylacetic acid [periplasm]

Glycolysis
1. PDH2
   CoA + FMN + H+ + Pyruvate → Acetyl-CoA + CO2 + Reduced FMN  (cytosol)
   Genes: WP_034554211.1 and WP_034554213.1 and WP_034554214.1 and WP_034554215.1

Respiration
1. Polyphosphate kinase (PPK2r)
   ATP + Diphosphate → ADP + Inorganic triphosphate  (cytosol)
   Genes: WP_034552947.1 or WP_034554889.1
2. Polyphosphate kinase (PPKr)
   ATP + Phosphate → ADP + Diphosphate  (cytosol)
   Genes: WP_034554889.1

Nucleotides and nucleic acids
1. Phosphoribosylformylglycinamidine synthase (PRFGS_1), EC 6.3.5.3
   ATP + N2-Formyl-N1-(5-phospho-D-ribosyl)glycinamide + L-Glutamine + H2O → ADP + 2-(Formamido)-N1-(5-phospho-D-ribosyl)acetamidine + L-Glutamate + 2 H+ + Phosphate  (cytosol)
   Genes: WP_034551977.1 and WP_034551980.1 and WP_034554111.1

Secondary transporters
1. D sorbitol transport in via proton symport (SBTt2)
   H+ [extracellular space] + D-Sorbitol [extracellular space] → H+ [cytosol] + D-Sorbitol [cytosol]

Oxidoreduction of electron transfer metabolites
1. Succinyl-coA reductase (NADPH) (SSCOARy), EC 1.2.1.76
   H+ + NADPH + Succinyl-CoA ⇌ CoA + NADP+ + Succinic semialdehyde  (cytosol)
   Genes: WP_034553117.1

SUCC transport
1. Succinate transport via ABC system (SUCCabc)
   ATP [cytosol] + H2O [cytosol] + Succinate [extracellular space] → ADP [cytosol] + H+ [cytosol] + Phosphate [cytosol] + Succinate [cytosol]
   Genes: WP_034554642.1

FUM transport
1. Succinate:fumarate antiporter (SUCFUMt)
   Succinate [cytosol] + Fumarate [extracellular space] ⇌ Fumarate [cytosol] + Succinate [extracellular space]
   Genes: WP_034552673.1 or WP_034553120.1

Glycine, serine, alanine, and threonine metabolism
1. L-allo-Threonine Aldolase (THRA2i), EC 4.1.2.5
   L-Allo-threonine → Acetaldehyde + Glycine  (cytosol)

ATP-driven transport
1. L-threonine transport via ABC system (THRabc)
   ATP [cytosol] + H2O [cytosol] + L-Threonine [extracellular space] → ADP [cytosol] + H+ [cytosol] + Phosphate [cytosol] + L-Threonine [cytosol]
   Genes: WP_034554858.1 and WP_034554859.1 and WP_034554860.1 and WP_034554861.1 and WP_034554863.1

Nucleotide interconversion
1. TMDSf, EC 2.1.1.45
   DUMP + Reduced FMN + 5,10-Methylenetetrahydrofolate → DTMP + FMN + 5,6,7,8-Tetrahydrofolate  (cytosol)
   Genes: WP_034553576.1

Aminosugar metabolism
1. UDP-N-acetyl-D-glucosamine 2-epimerase (Hydrolysis) (UAG2EMA), EC 5.1.3.7
   H2O + UDP-N-acetyl-D-glucosamine → N-Acetyl-D-mannosamine + H+ + UDP  (cytosol)
   Genes: WP_034554743.1

UREA CYCLE
1. Urease (UREA), EC 3.5.1.5
   2 H+ + H2O + Urea → CO2 + 2 Ammonium  (cytosol)
   Genes: WP_034554317.1 and WP_034554319.1 and WP_034554321.1 and WP_034554322.1 and WP_034554325.1 and WP_034554327.1